Organism: Saccharomyces cerevisiae S288C
Source: YMDB

## Proteins
Probable 1-acyl-sn-glycerol-3-phosphate acyltransferase (SLC1, YDL052C, P33333); Glycerol-3-phosphate O-acyltransferase 1 (GPT1, YBL011W, P32784); Glycerol-3-phosphate O-acyltransferase 2 (GPT2, YKR067W, P36148); Lysophospholipid acyltransferase (ALE1, YOR175C, Q08548); CDP-diacylglycerol--glycerol-3-phosphate 3-phosphatidyltransferase (PGS1, YCL004W, P25578); Phosphatidate cytidylyltransferase (CDS1, YBR029C, P38221); Cardiolipin synthase (CRD1, YDL142C, Q07560); Lipase 5 (TGL5, YOR081C, Q12043); Lipase 4 (TGL4, YKR089C, P36165); Phosphatidylglycerophosphatase GEP4, mitochondrial (GEP4, YHR100C, P38812); Taz1p (N1NWI7); Cld1p (N1P9W4); Mitochondrial distribution and morphology protein 35 (MDM35, YKL053C-A, O60200); Mitochondrial distribution and morphology protein 10 (MDM10, YAL010C, P18409); Maintenance of mitochondrial morphology protein 1 (MMM1, YLL006W, P41800); Mitochondrial distribution and morphology protein 34 (MDM34, YGL219C, P53083); Phosphatidate cytidylyltransferase, mitochondrial (TAM41, YGR046W, P53230); Protein UPS1, mitochondrial (UPS1, YLR193C, Q05776); Lysophosphatidic acid:oleoyl-CoA acyltransferase 1 (LOA1, YPR139C, Q06508); Mitochondrial distribution and morphology protein 12 (MDM12, YOL009C, Q92328)

## Metabolites
Coenzyme A; Glycerol 3-phosphate; Pyrophosphate; LPA(16:0/0:0); Cytidine triphosphate; Palmityl-CoA; Dihydroxyacetone phosphate; Cytidine monophosphate; NADPH; NADP; hexadec-2-enoyl-CoA; palmitoyl-CoA; hydron; water; phosphate; PA(16:0/16:1(9Z)); CL(14:0/15:0/16:1(9Z)/27:1(11Z)); 1-MLCL(0:0/14:0/15:0/16:1(9Z)); 2-MLCL(14:0/15:0/16:1(9Z)/0:0); CDP-DG(14:0/15:0); CDP-DG(16:1(9Z)/27:1(11Z)); PA(14:0/15:0); PGP(14:0/15:0); PG(14:0/15:0); Glycerone phosphate

## Reactions of these enzymes among the pathway's metabolites
1. PA(14:0/15:0) + Hydrogen Ion + Cytidine triphosphate => Pyrophosphate + CDP-DG(14:0/15:0); enzyme: Phosphatidate cytidylyltransferase (CDS1), Phosphatidate cytidylyltransferase, mitochondrial (TAM41)
2. CDP-DG(14:0/15:0) + Glycerol 3-phosphate => PGP(14:0/15:0) + Hydrogen Ion + Cytidine monophosphate; enzyme: CDP-diacylglycerol--glycerol-3-phosphate 3-phosphatidyltransferase (PGS1)
3. PGP(14:0/15:0) + Water => Phosphate + PG(14:0/15:0); enzyme: Phosphatidylglycerophosphatase GEP4, mitochondrial (GEP4)
4. PG(14:0/15:0) + CDP-DG(16:1(9Z)/27:1(11Z)) => Cytidine monophosphate + Hydrogen Ion + CL(14:0/15:0/16:1(9Z)/27:1(11Z)); enzyme: Cardiolipin synthase (CRD1)
5. CL(14:0/15:0/16:1(9Z)/27:1(11Z)) => 1-MLCL(0:0/14:0/15:0/16:1(9Z)); enzyme: Cld1p (N1P9W4)
6. 2-MLCL(14:0/15:0/16:1(9Z)/0:0) => CL(14:0/15:0/16:1(9Z)/27:1(11Z)); enzyme: Taz1p (N1NWI7)

Pathway: Cardiolipin Biosynthesis CL(14:0/15:0/16:1(9Z)/27:1(11Z)) (PW008758)